Streptomycin biosynthesis in Granulicatella adiacens ATCC 49175
Subsystem of . (ModelSEED/MicrobiomeNotebooks), a genome-scale metabolic model of Granulicatella adiacens ATCC 49175. It holds 3 reactions and 3 genes.
The model file names no subsystems; reactions are grouped by the subsystem or pathway that their identifiers have in BiGG, VMH, KEGG or MetaCyc, so a group may be only a fragment of its pathway.

- dTDPglucose -> H2O + dTDP-4-oxo-6-deoxy-D-glucose in the cytosol. dTDPglucose 4,6-hydro-lyase (EC 4.2.1.46), encoded by DELAEA_04060 or DELAEA_04060.
- H2O + Inositol 3-phosphate -> Phosphate + L-Inositol in the cytosol. 1D-myo-Inositol 3-phosphate phosphohydrolase (EC 3.1.3.25), encoded by DELAEA_04155.
- ATP + D-Glucose <-> ADP + H+ + D-glucose-6-phosphate in the cytosol. ATP:D-glucose 6-phosphotransferase (EC 2.7.1.1, 2.7.1.2), encoded by DELAEA_03545.

Genes: DELAEA_04060, DELAEA_04155, DELAEA_03545